One subsystem of Lactobacillus reuteri strain I49 (Tjmoutinho/Lactobacillus), a genome-scale metabolic model of Limosilactobacillus reuteri: 6 reactions and 2 genes.
The model file names no subsystems; reactions are grouped by the subsystem or pathway that their identifiers have in BiGG, VMH, KEGG or MetaCyc, so a group may be only a fragment of its pathway.

1. (2S,3S)-3-hydroxy-2-methylbutanoyl-CoA:NAD+ oxidoreductase, EC 1.1.1.178, 1.1.1.35
   NAD + 2-methyl-3-hydroxy-butyryl-CoA <=> NADH + H+ + 2-Methylacetoacetyl-CoA  (cytosol)
   Genes: 1598_._258_._peg_._1728 or 1598_._258_._peg_._1728

2. acetyl-CoA:propanoyl-CoA 2-C-acetyltransferase, EC 2.3.1.16, 2.3.1.9
   Acetyl-CoA + Propionyl-CoA <=> CoA + 2-Methylacetoacetyl-CoA  (cytosol)
   Genes: 1598_._258_._peg_._1678

3. (2S,3S)-3-Hydroxy-2-methylbutanoyl-CoA hydro-liase, EC 4.2.1.17
   2-methyl-3-hydroxy-butyryl-CoA => H2O + Tiglyl-CoA  (cytosol)

4. (S)-3-Hydroxy-3-methylglutaryl-CoA hydro-lyase (trans-3-methylglutaconyl-CoA-forming), EC 4.2.1.18
   HMG-CoA => H2O + 3-Methylglutaconyl-CoA  (cytosol)

5. 3-Methylcrotonoyl-CoA:carbon-dioxide ligase (ADP-forming), EC 6.4.1.4
   ADP + Phosphate + H+ + 3-Methylglutaconyl-CoA => ATP + H2CO3 + Dimethylacryloyl-CoA  (cytosol)

6. L-Isoleucine:2-oxoglutarate aminotransferase, EC 2.6.1.42
   2-Oxoglutarate + L-Isoleucine => L-Glutamate + 3MOP  (cytosol)

Subsystem: Valine, leucine and isoleucine degradation